A KEGG organism pathway
Organism: Pandoraea pnomenusa DSM 16536 (Prokaryotes > Bacteria > Betaproteobacteria > Pandoraea)
Genes are placed on KEGG's reference pathway by orthology. The organism may not use every step.

## Reactions
  L-Aspartate => 4-Phospho-L-aspartate. ATP + L-Aspartate <=> ADP + 4-Phospho-L-aspartate (R00480, EC 2.7.2.4). Catalysed by aspartate kinase: LV28_24090.
  Sulfate => Adenylyl sulfate. ATP + Sulfate <=> Diphosphate + Adenylyl sulfate (R00529, EC 2.7.7.4). Catalysed by sulfate adenylyltransferase subunit 1: LV28_20715; sulfate adenylyltransferase subunit 2: LV28_20710.
  Pyruvate + L-Aspartate 4-semialdehyde => (2S,4S)-4-Hydroxy-2,3,4,5-tetrahydrodipicolinate. L-Aspartate 4-semialdehyde + Pyruvate <=> (2S,4S)-4-Hydroxy-2,3,4,5-tetrahydrodipicolinate + H2O (R10147, EC 4.3.3.7). Catalysed by 4-hydroxy-tetrahydrodipicolinate synthase: LV28_02950, LV28_20385, LV28_21215, LV28_23585.
  (2S,4S)-4-Hydroxy-2,3,4,5-tetrahydrodipicolinate => 2,3,4,5-Tetrahydrodipicolinate. 2,3,4,5-Tetrahydrodipicolinate + NAD+ + H2O <=> (2S,4S)-4-Hydroxy-2,3,4,5-tetrahydrodipicolinate + NADH + H+ (R04198, EC 1.17.1.8). Catalysed by 4-hydroxy-tetrahydrodipicolinate reductase: LV28_11040.
  (2S,4S)-4-Hydroxy-2,3,4,5-tetrahydrodipicolinate => 2,3,4,5-Tetrahydrodipicolinate. 2,3,4,5-Tetrahydrodipicolinate + NADP+ + H2O <=> (2S,4S)-4-Hydroxy-2,3,4,5-tetrahydrodipicolinate + NADPH + H+ (R04199, EC 1.17.1.8). Catalysed by 4-hydroxy-tetrahydrodipicolinate reductase: LV28_11040.

## Other genes on the map
  LV28_23935: aspartate-semialdehyde dehydrogenase [K00133; EC 1.2.1.11]

The pathway described above: Monobactam biosynthesis - Pandoraea pnomenusa DSM 16536
KEGG pathway ppnm00261
Class: Metabolism > Biosynthesis of other secondary metabolites

Monobactams are beta-lactam antibiotics containing a monocyclic beta-lactam nucleus, which is structurally different from penicillin and cephalosporin core structures with another fused ring. This diagram shows biosynthesis of nocardicin A, a naturally occurring monobactam, via the pentapeptide formed by condensation of L-4-hydroxyphenylglycine (L-pHPG), L-arginine and L-serine. Other naturally occurring monobactams are also shown but the biosynthetic pathway is not yet fully characterized. Sulfazecin and other 3-aminomonobactamic acid derivatives are derived from serine or threonine, and tabtoxinine-beta-lactam is a phytotoxin. Aztreonam, a synthetic monobactam originally isolated as SQ 26,180 from Chromobacterium violaceum, is the first clinically used monobactam.
